bsubtilis-GEM (hollowjellyfish0405/GEM-Analysis-gapseq-AlphaGEM-Zebrafish): Valine, leucine, and isoleucine metabolism
Organism: an organism or community that the file does not name
20 reactions and 25 genes.
The model file names no subsystems; reactions are grouped by the subsystem or pathway that their identifiers have in BiGG, VMH, KEGG or MetaCyc, so a group may be only a fragment of its pathway.

1. 3-isopropylmalate dehydrogenase
   3-Carboxy-2-hydroxy-4-methylpentanoate + NAD+ -> 3-Carboxy-4-methyl-2-oxopentanoate + H+ + NADH  (cytoplasm)
   Genes: P05645 or P42958

2. 2-Oxo-4-methyl-3-carboxypentanoate decarboxylation, EC 1.1.1.85
   3-Carboxy-4-methyl-2-oxopentanoate + H+ -> CO2 + 4-Methyl-2-oxopentanoate  (cytoplasm)
   Genes: none (spontaneous)

3. leucine transaminase (irreversible), EC 2.6.1.42, 2.6.1.6, 2.6.1.67
   4-Methyl-2-oxopentanoate + L-Glutamate -> 2-Oxoglutarate + L-Leucine  (cytoplasm)
   Genes: O07587 or O31461 or O07597 or Q795M6 or O31665 or P53001 or P39576

4. isoleucine transaminase
   2-Oxoglutarate + L-Isoleucine <-> L-Glutamate + (S)-3-Methyl-2-oxopentanoate  (cytoplasm)
   Genes: O31461 or O07597 or P39576

5. valine transaminase
   2-Oxoglutarate + L-Valine <-> 3-Methyl-2-oxobutanoate + L-Glutamate  (cytoplasm)
   Genes: O31461 or O07597 or P39576

6. 2-isopropylmalate synthase, EC 2.3.3.13
   3-Methyl-2-oxobutanoate + H2O + Acetyl-CoA -> 3-Carboxy-3-hydroxy-4-methylpentanoate + H+ + CoA  (cytoplasm)
   Genes: P94565

7. 2-isopropylmalate hydratase
   H2O + 2-Isopropylmaleate <-> 3-Carboxy-3-hydroxy-4-methylpentanoate  (cytoplasm)
   Genes: P94568 and P80858

8. Valine-pyruvate aminotransferase
   3-Methyl-2-oxobutanoate + L-Alanine <-> Pyruvate + L-Valine  (cytoplasm)
   Genes: O07587 or Q795M6 or O31665 or P53001 or P16524 or P39643

9. 2-aceto-2-hydroxybutanoate synthase, EC 2.2.1.6
   Pyruvate + 2-Oxobutanoate + H+ -> CO2 + (S)-2-Aceto-2-hydroxybutanoate  (cytoplasm)
   Genes: P37251 and P37252

10. ketol-acid reductoisomerase (2-Acetolactate), EC 1.1.1.86
   H+ + (S)-2-Aceto-2-hydroxybutanoate + NADPH <-> (R)-2,3-Dihydroxy-3-methylpentanoate + NADP+  (cytoplasm)
   Genes: P37253

11. Dihydroxy-acid dehydratase (2,3-dihydroxy-3-methylpentanoate), EC 4.2.1.9
   (R)-2,3-Dihydroxy-3-methylpentanoate -> H2O + (S)-3-Methyl-2-oxopentanoate  (cytoplasm)
   Genes: P51785

12. acetolactate synthase, EC 2.2.1.6
   2 Pyruvate + H+ -> CO2 + (S)-2-Acetolactate  (cytoplasm)
   Genes: P37251 and P37252

13. ketol-acid reductoisomerase (2,3-dihydroxy-3-methylbutanoate)
   (R)-2,3-Dihydroxy-3-methylbutanoate + NADP+ <-> H+ + NADPH + (S)-2-Acetolactate  (cytoplasm)
   Genes: P37253

14. L-valine:NAD+ oxidoreductase(deaminating), EC 1.4.1.23
   H2O + NAD+ + L-Valine -> 3-Methyl-2-oxobutanoate + H+ + Ammonium + NADH  (cytoplasm)
   Genes: P54531

15. dihydroxy-acid dehydratase (2,3-dihydroxy-3-methylbutanoate), EC 4.2.1.9
   (R)-2,3-Dihydroxy-3-methylbutanoate -> 3-Methyl-2-oxobutanoate + H2O  (cytoplasm)
   Genes: P51785

16. 3-isopropylmalate dehydratase
   3-Carboxy-2-hydroxy-4-methylpentanoate <-> H2O + 2-Isopropylmaleate  (cytoplasm)
   Genes: P94568 and P80858

17. L-threonine deaminase
   L-Threonine -> 2-Oxobutanoate + Ammonium  (cytoplasm)
   Genes: O05393 or P37946

18. methylmalonyl-CoA epimerase, EC 5.1.99.1
   (R)-methylmalonyl-CoA -> (S)-Methylmalonyl-CoA  (cytoplasm)
   Genes: P54540

19. propanoyl-CoA:carbon-dioxide ligase (ADP-forming), EC 6.4.1.3
   Bicarbonate + ATP + Propanoyl-CoA -> H+ + Phosphate + ADP + (S)-Methylmalonyl-CoA  (cytoplasm)
   Genes: O31825 or P54541

20. succinyl-CoA:acetoacetate CoA-transferase, EC 2.8.3.5
   Acetoacetate + Succinyl-CoA -> Succinate + Acetoacetyl-CoA  (cytoplasm)
   Genes: P42315